AGORA2 Lachnospira nov ERR1204071: genome-scale metabolic model of Lachnospira nov ERR1204071 (version 2.01)
AGORA2 reconstructs the metabolism of human-associated microbes: drafts from KBase/ModelSEED refined with the DEMETER pipeline (Heinken et al. 2023, PMID 36658342).

The model has 956 reactions, 917 metabolites and 586 genes. Metabolites by compartment: cytoplasm 814, extracellular 103.
Reactions are grouped by the subsystem they have in other AGORA2 strains.

Subsystems (reactions, genes):
- Glycerophospholipid metabolism: 144, 18
- Exchange/demand reaction: 113, 112
- Transport, extracellular: 109, 63
- Fatty acid synthesis: 96, 11
- Nucleotide interconversion: 34, 24
- Cell wall biosynthesis: 29, 19
- Glycolysis/gluconeogenesis: 24, 24
- Valine, leucine, and isoleucine metabolism: 20, 13
- Peptide metabolism: 18, 4
- Pyruvate metabolism: 17, 20
- Folate metabolism: 16, 10
- Arginine and proline metabolism: 15, 20
- Pentose phosphate pathway: 15, 15
- Methionine and cysteine metabolism: 14, 16
- NAD metabolism: 14, 8
- Terpenoid backbone biosynthesis: 14, 11
- Ubiquinone and other terpenoid-quinone biosynthesis: 13, 0
- Pyrimidine synthesis: 13, 20
- Glycine, serine, alanine, and threonine metabolism: 12, 12
- Purine synthesis: 11, 10
- Aminosugar metabolism: 11, 12
- Phenylalanine metabolism: 11, 12
- Vitamin B12 metabolism: 10, 1
- Starch and sucrose metabolism: 10, 6
- Vitamin B2 metabolism: 9, 9
- Histidine metabolism: 9, 10
- Purine catabolism: 8, 5
- Pentose and glucuronate interconversions: 8, 10
- CoA synthesis: 8, 7
- Tryptophan metabolism: 8, 7
- Vitamin B6 metabolism: 7, 6
- Thiamine metabolism: 7, 10
- Pyrimidine catabolism: 7, 5
- Fructose and mannose metabolism: 7, 9
- Lysine metabolism: 6, 6
- Glutamate metabolism: 6, 12
- Urea cycle: 6, 5
- Citric acid cycle: 6, 6
- Glyoxylate and dicarboxylate metabolism: 6, 9
- Alanine and aspartate metabolism: 5, 10
- Heme synthesis: 5, 4
- Galactose metabolism: 5, 8
- Propanoate metabolism: 4, 6
- Nucleotide salvage pathway: 4, 3
- Cholesterol metabolism: 4, 3
- Unassigned: 4, 5
- Beta-alanine metabolism: 3, 1
- Sulfur metabolism: 3, 5
- Tyrosine metabolism: 3, 9
- Inositol phosphate metabolism: 2, 1
- Fatty acid oxidation: 2, 4
- Glutathione metabolism: 2, 4
- Respiration: 2, 11
- Biotin metabolism: 2, 4
- Nucleotide sugar metabolism: 2, 2
- tRNA Charging: 2, 2
- Lipopolysaccharide biosynthesis: 2, 2
- Benzoate degradation: 1, 1
- Plant polysaccharide degradation: 1, 0
- Tetrahydrobiopterin metabolism: 1, 2
- Miscellaneous: 1, 1
- Butanoate metabolism: 1, 1
- Oxidative phosphorylation: 1, 1
- Others: 1, 1
- ROS detoxification: 1, 2
- Reactions with no subsystem: 1, 0